One subsystem of Achromobacter xylosoxidans GCF_002192695.1 (cristalzucsd/Achromobacter_xylosoxidans), a genome-scale metabolic model of Achromobacter xylosoxidans: 6 reactions and 12 genes.
The model file names no subsystems; reactions are grouped by the subsystem or pathway that their identifiers have in BiGG, VMH, KEGG or MetaCyc, so a group may be only a fragment of its pathway.

- H2O + L-Glutamine => Ammonium + L-Glutamate in the periplasm. Glutaminase (EC 6.3.5.2, 4.3.3.6, 6.3.5.5, 1.4.7.1, 6.3.5.4, 3.5.1.2, 6.3.4.2, 1.4.1.13, 3.5.1.38), encoded by (G_WP_088143725__46__1 and G_WP_088143726__46__1) or G_WP_088139387__46__1 or G_WP_088139092__46__1 or G_WP_088141045__46__1 or G_WP_088142189__46__1 or G_WP_179215203__46__1 or G_WP_088142596__46__1.
- L-Glutamine + H2O => Ammonium + L-Glutamate in the cytoplasm. Glutaminase (EC 6.3.5.2, 4.3.3.6, 6.3.5.5, 1.4.7.1, 6.3.5.4, 3.5.1.2, 6.3.4.2, 1.4.1.13, 3.5.1.38), encoded by (G_WP_088143725__46__1 and G_WP_088143726__46__1) or G_WP_088139387__46__1 or G_WP_088139092__46__1 or G_WP_088141045__46__1 or G_WP_088142189__46__1 or G_WP_179215203__46__1 or G_WP_088142596__46__1.
- H+ + L-Glutamate => 4-Aminobutanoate + CO2 in the cytoplasm. Glutamate Decarboxylase (EC 4.1.1.15), encoded by G_WP_088139207__46__1.
- Nicotinamide adenine dinucleotide phosphate + L-Glutamate + H2O <=> 2-Oxoglutarate + H+ + Ammonium + Nicotinamide adenine dinucleotide phosphate - reduced in the cytoplasm. Glutamate dehydrogenase (NADP) (EC 1.4.1.13, 1.4.1.3, 1.4.1.4), encoded by G_WP_088143313__46__1 or G_WP_088140215__46__1 or (G_WP_088143725__46__1 and G_WP_088143726__46__1).
- 2-Oxoglutarate + H+ + L-Glutamine + Nicotinamide adenine dinucleotide phosphate - reduced => Nicotinamide adenine dinucleotide phosphate + 2 L-Glutamate in the cytoplasm. Glutamate synthase (NADPH) (EC 1.4.1.13), encoded by G_WP_088143725__46__1 and G_WP_088143726__46__1.
- Ammonium + ATP + L-Glutamate => H+ + ADP + Phosphate + L-Glutamine in the cytoplasm. Glutamine synthetase (EC 6.3.1.2), encoded by G_WP_088140685__46__1.

Subsystem: Glutamate metabolism